Pathway: Exopolysaccharide biosynthesis - Idiomarina loihiensis L2TR
KEGG pathway ilo00543
Organism: Idiomarina loihiensis L2TR (Prokaryotes > Bacteria > other Gammaproteobacteria > Idiomarina)
Genes are placed on KEGG's reference pathway by orthology. The organism may not use every step.
Class: Metabolism > Glycan biosynthesis and metabolism

[Genes]
- cysE (IL0031): Serine acetyltransferase [K00640; EC 2.3.1.30]
